One subsystem of EMBL GEMs Phocaeicola abscessus CCUG 55929, a genome-scale metabolic model of Phocaeicola abscessus CCUG 55929: 18 reactions and 9 genes.
The model file names no subsystems; reactions are grouped by the subsystem or pathway that their identifiers have in BiGG, VMH, KEGG or MetaCyc, so a group may be only a fragment of its pathway.

reaction | equation | compartment | EC | gene rule | PMID
Homoserine O trans acetylase | Acetyl-CoA + L-Homoserine <=> CoA + O Acetyl L homoserine | cytosol | 2.3.1.31 | BN102_RS07740 [WP_019208552_1] | -
O acetylhomoserine  thiol  lyase | Hydrogen sulfide + O Acetyl L homoserine => Acetate + H+ + L-Homocysteine | cytosol | 2.5.1.49 | BN102_RS03415 [WP_036787181_1] | -
Adenosylhomocysteinase | S-Adenosyl-L-homocysteine + H2O <=> Adenosine + L-Homocysteine | cytosol | 3.3.1.1 | - | -
Cystathionine beta synthase | L-Homocysteine + L-Serine => L-Cystathionine + H2O | cytosol | 4.2.1.22 | - | -
Cystathionine b-lyase | L-Cystathionine + H2O => L-Homocysteine + Ammonium + Pyruvate | cytosol | 4.4.1.8 | BN102_RS10110 [WP_019209032_1] | -
Methionine synthase | 5-Methyltetrahydrofolate + L-Homocysteine => H+ + L-Methionine + 5,6,7,8-Tetrahydrofolate | cytosol | 2.1.1.13 | BN102_RS09700 [WP_019208949_1] or metH [WP_019209053_1] | -
Methionine adenosyltransferase | ATP + H2O + L-Methionine => S-Adenosyl-L-methionine + Phosphate + Diphosphate | cytosol | 2.5.1.6 | metK [WP_019207363_1] | -
Cytosine 5 methyltransferase | S-Adenosyl-L-methionine + Cytosine <=> S-Adenosyl-L-homocysteine + H+ + 5-Methylcytosine | cytosol | 2.1.1.37 | - | -
S-adenosylhomocysteine nucleosidase | S-Adenosyl-L-homocysteine + H2O => Adenine + S-Ribosyl-L-homocysteine | cytosol | 3.2.2.9 | BN102_RS01345 [WP_019207253_1] | -
S-ribosylhomocysteine cleavage enzyme | S-Ribosyl-L-homocysteine => 4,5-dihydroxy-2,3-pentanedione + L-Homocysteine | cytosol | 4.4.1.21 | BN102_RS01340 [WP_019207252_1] | -
4,5-dihydroxy-2,3-pentanedione cyclization (spontaneous) | 4,5-dihydroxy-2,3-pentanedione => H2O + 4-hydroxy-5-methyl-3(2H)-furanone | cytosol | - | none (spontaneous) | -
METS | 5-Methyltetrahydrofolate + L-Homocysteine => L-Methionine + 5,6,7,8-Tetrahydrofolate | cytosol | 2.1.1.13 | metH [WP_019209053_1] | -
Methionine oxidation (spontaneous) | Hydrogen peroxide + L-Methionine => H2O + L-Methionine Sulfoxide | cytosol | - | none (spontaneous) | -
L-methionine-S-oxide reductase | L-Methionine Sulfoxide + Reduced thioredoxin => H2O + L-Methionine + Oxidized thioredoxin | cytosol | 1.8.4.14 | msrB [WP_019208417_1] | -
Methionine oxidation 2 (spontaneous) | Hydrogen peroxide + L-Methionine => H2O + L-methionine-R-sulfoxide | cytosol | - | none (spontaneous) | -
L-methionine-R-sulfoxide reductase | L-methionine-R-sulfoxide + Reduced thioredoxin => H2O + L-Methionine + Oxidized thioredoxin | cytosol | 1.8.4.14 | msrB [WP_019208417_1] | -
Homoserine O-succinyltransferase | L-Homoserine + Succinyl-CoA => CoA + O-Succinyl-L-homoserine | cytosol | 2.3.1.46 | BN102_RS07740 [WP_019208552_1] | -
O-succinylhomoserine lyase (L-cysteine) | L-Cysteine + O-Succinyl-L-homoserine => L-Cystathionine + H+ + Succinate | cytosol | 2.5.1.48 | - | -

Subsystem: Methionine Metabolism